One subsystem of iAF1260_fromGAMS (auz107/DS_Lab), a genome-scale metabolic model of an organism or community that the file does not name: 246 reactions.
The model file names no subsystems; reactions are grouped by the subsystem or pathway that their identifiers have in BiGG, VMH, KEGG or MetaCyc, so a group may be only a fragment of its pathway.

1. AMP transport via diffusion (extracellular to periplasm)
   AMP ⇌ AMP  (periplasm)

2. CMP transport via diffusion (extracellular to periplasm)
   CMP ⇌ CMP  (periplasm)

3. CO2 transport via diffusion (extracellular to periplasm)
   CO2 ⇌ CO2  (periplasm)

4. GDP transport via diffusion (extracellular to periplasm)
   GDP ⇌ GDP  (periplasm)

5. GTP transport via diffusion (extracellular to periplasm)
   GTP ⇌ GTP  (periplasm)

6. hydrogen peroxide transport via diffusion (external)
   Hydrogen peroxide ⇌ Hydrogen peroxide  (periplasm)

7. H2O transport via diffusion (extracellular to periplasm)
   H2O ⇌ H2O  (periplasm)

8. proton transport via diffusion (extracellular to periplasm)
   H+ ⇌ H+  (periplasm)

9. sodium transport via diffusion (extracellular to periplasm)
   Sodium ⇌ Sodium  (periplasm)

10. ammonia transport via diffusion (extracellular to periplasm)
   Ammonium ⇌ Ammonium  (periplasm)

11. oxygen transport via diffusion (extracellular to periplasm)
   O2 ⇌ O2  (periplasm)

12. phosphate transport via diffusion (extracellular to periplasm)
   Phosphate ⇌ Phosphate  (periplasm)

13. (R)-Propane-1,2-diol transport via diffusion (extracellular to periplasm)
   12ppd-R ⇌ 12ppd-R  (periplasm)

14. (S)-Propane-1,2-diol transport via diffusion (extracellular to periplasm)
   12ppd-S ⇌ 12ppd-S  (periplasm)

15. _23cAMP transport via diffusion (extracellular to periplasm)
   2',3'-Cyclic AMP ⇌ 2',3'-Cyclic AMP  (periplasm)

16. _23cCMP transport via diffusion (extracellular to periplasm)
   2',3'-Cyclic CMP ⇌ 2',3'-Cyclic CMP  (periplasm)

17. _23cGMP transport via diffusion (extracellular to periplasm)
   2',3'-Cyclic GMP ⇌ 2',3'-Cyclic GMP  (periplasm)

18. _23cUMP transport via diffusion (extracellular to periplasm)
   2',3'-Cyclic UMP ⇌ 2',3'-Cyclic UMP  (periplasm)

19. _2,3-diaminopropionate transport via diffusion
   2,3-diaminopropionate ⇌ 2,3-diaminopropionate  (periplasm)

20. meso-2,6-Diaminoheptanedioate transport via diffusion (extracellular to periplasm)
   26dap-M ⇌ 26dap-M  (periplasm)

21. dihydroxyphenylacetaldehyde transport via diffusion (extracellular to periplasm)
   3,4-Dihydroxyphenylacetaldehyde ⇌ 3,4-Dihydroxyphenylacetaldehyde  (periplasm)

22. _3AMP transport via diffusion (extracellular to periplasm)
   3'-AMP ⇌ 3'-AMP  (periplasm)

23. _3CMP transport via diffusion (extracellular to periplasm)
   3'-cmp ⇌ 3'-cmp  (periplasm)

24. _3GMP transport via diffusion (extracellular to periplasm)
   3'-GMP ⇌ 3'-GMP  (periplasm)

25. LalaDgluMdap (tripeptide) transport via diffusion (extracellular to periplasm)
   L-alanine-D-glutamate-meso-2,6-diaminoheptanedioate ⇌ L-alanine-D-glutamate-meso-2,6-diaminoheptanedioate  (periplasm)

26. _3UMP transport via diffusion (extracellular to periplasm)
   3'-UMP ⇌ 3'-UMP  (periplasm)

27. _4-hydroxyphenylacetaldehyde transport via diffusion (extracellular to periplasm)
   4-Hydroxyphenylacetaldehyde ⇌ 4-Hydroxyphenylacetaldehyde  (periplasm)

28. LalaDgluMdapDala (pentapeptide) transport via diffusion (extracellular to periplasm)
   L-alanine-D-glutamate-meso-2,6-diaminoheptanedioate-D-alanine ⇌ L-alanine-D-glutamate-meso-2,6-diaminoheptanedioate-D-alanine  (periplasm)

29. _5-Dehydro-D-gluconate transport via diffusion (extracellular to periplasm)
   5-Dehydro-D-gluconate ⇌ 5-Dehydro-D-gluconate  (periplasm)

30. _4-aminobutyrate transport via diffusion (extracellular to periplasm)
   4-Aminobutanoate ⇌ 4-Aminobutanoate  (periplasm)

31. acetoacetate transport via diffusion (extracellular to periplasm)
   Acetoacetate ⇌ Acetoacetate  (periplasm)

32. acetaldehyde transport via diffusion (extracellular to periplasm)
   Acetaldehyde ⇌ Acetaldehyde  (periplasm)

33. N-acetyl-D-galactosamine 1-phosphate transport via diffusion (extracellular to periplasm)
   N-Acetyl-D-galactosamine 1-phosphate ⇌ N-Acetyl-D-galactosamine 1-phosphate  (periplasm)

34. N-acetyl-D-galactosamine transport via diffusion (extracellular to periplasm)
   N-Acetyl-D-galactosamine ⇌ N-Acetyl-D-galactosamine  (periplasm)

35. N-acetyl-D-glucosamine 1-phosphate transport via diffusion (extracellular to periplasm)
   N-Acetyl-D-glucosamine 1-phosphate ⇌ N-Acetyl-D-glucosamine 1-phosphate  (periplasm)

36. N-Acetyl-D-glucosamine transport via diffusion (extracellular to periplasm)
   N-Acetyl-D-glucosamine ⇌ N-Acetyl-D-glucosamine  (periplasm)

37. N-acetyl-D-mannosamine transport via diffusion (extracellular to periplasm)
   N-Acetyl-D-mannosamine ⇌ N-Acetyl-D-mannosamine  (periplasm)

38. N-acetylmuramate transport via diffusion (extracellular to periplasm)
   N-Acetylmuramate → N-Acetylmuramate  (periplasm)

39. O-Acetyl-L-serine transport via diffusion (extracellular to periplasm)
   O-Acetyl-L-serine ⇌ O-Acetyl-L-serine  (periplasm)

40. Acetate transport via diffusion (extracellular to periplasm)
   Acetate ⇌ Acetate  (periplasm)

41. adenine transport via diffusion (extracellular to periplasm)
   Adenine ⇌ Adenine  (periplasm)

42. agmatine transport via diffusion (extracellular to periplasm)
   Agmatine ⇌ Agmatine  (periplasm)

43. alpha-ketoglutarate transport via diffusion (extracellular to periplasm)
   2-Oxoglutarate ⇌ 2-Oxoglutarate  (periplasm)

44. D-alanyl-D-alanine (DalaDala) transport via diffusion (extracellular to periplasm)
   D-Alanyl-D-alanine ⇌ D-Alanyl-D-alanine  (periplasm)

45. L-alanine transport via diffusion (extracellular to periplasm)
   ala-L ⇌ ala-L  (periplasm)

46. allantoin transport via diffusion (extracellular to periplasm)
   Allantoin ⇌ Allantoin  (periplasm)

47. Allose transport via diffusion (extracellular to periplasm)
   all-D ⇌ all-D  (periplasm)

48. GlcNAc-anhMurNAc transport via diffusion (extracellular to periplasm)
   N-Acetyl-D-glucosamine(anhydrous)N-Acetylmuramic acid ⇌ N-Acetyl-D-glucosamine(anhydrous)N-Acetylmuramic acid  (periplasm)

49. L-arabinose transport via diffusion (extracellular to periplasm)
   arab-L ⇌ arab-L  (periplasm)

50. L-arginine transport via diffusion (extracellular to periplasm)
   arg-L ⇌ arg-L  (periplasm)

51. L-ascorbate transport via diffusion (extracellular to periplasm)
   ascb-L ⇌ ascb-L  (periplasm)

52. L-asparagine transport via diffusion (extracellular to periplasm)
   asn-L ⇌ asn-L  (periplasm)

53. arsenite transport via diffusion (extracellular to periplasm)
   arsenite ⇌ arsenite  (periplasm)

54. L-aspartate transport via diffusion (extracellular to periplasm)
   asp-L ⇌ asp-L  (periplasm)

55. beta-alanine transport via diffusion (extracellular to periplasm)
   ala-B ⇌ ala-B  (periplasm)

56. butanesulfonate transport via diffusion (extracellular to periplasm)
   butanesulfonate ⇌ butanesulfonate  (periplasm)

57. Butyrate transport via diffusion (extracellular to periplasm)
   Butyrate (n-C4:0) ⇌ Butyrate (n-C4:0)  (periplasm)

58. calcium (Ca+2) transport via diffusion (extracellular to periplasm), EC 3.6.3.8
   Calcium ⇌ Calcium  (periplasm)

59. cadmium (Cd+2) transport via diffusion (extracellular to periplasm)
   Cadmium ⇌ Cadmium  (periplasm)

60. L-Cysteinylglycine transport via diffusion (extracellular to periplasm)
   Cys-Gly ⇌ Cys-Gly  (periplasm)

61. choline transport via diffusion (extracellular to periplasm)
   Choline ⇌ Choline  (periplasm)

62. citrate transport via diffusion (extracellular to periplasm)
   Citrate ⇌ Citrate  (periplasm)

63. chloride (Cl-1) transport via diffusion (extracellular to periplasm)
   Chloride ⇌ Chloride  (periplasm)

64. cobalt (Co+2) transport via diffusion (extracellular to periplasm)
   Co2+ ⇌ Co2+  (periplasm)

65. L-carnitine transport via diffusion (extracellular to periplasm)
   L-Carnitine ⇌ L-Carnitine  (periplasm)

66. cytosine transport via diffusion (extracellular to periplasm)
   Cytosine ⇌ Cytosine  (periplasm)

67. copper (Cu+2) transport via diffusion (extracellular to periplasm)
   Cu2+ ⇌ Cu2+  (periplasm)

68. copper (Cu+1) transport via diffusion (extracellular to periplasm)
   Cu+ ⇌ Cu+  (periplasm)

69. Cyanide transport via diffusion (extracellular to periplasm)
   Hydrogen cyanide ⇌ Hydrogen cyanide  (periplasm)

70. Cyanate transport via diffusion (extracellular to periplasm)
   Cyanate ⇌ Cyanate  (periplasm)

71. D-cysteine transport via diffusion (extracellular to periplasm)
   cys-D ⇌ cys-D  (periplasm)

72. L-cysteine transport via diffusion (extracellular to periplasm)
   cys-L ⇌ cys-L  (periplasm)

73. cytidine transport via diffusion (extracellular to periplasm)
   Cytidine ⇌ Cytidine  (periplasm)

74. D-Alanine transport via diffusion (extracellular to periplasm)
   ala-D ⇌ ala-D  (periplasm)

75. dAMP transport via diffusion (extracellular to periplasm)
   dAMP ⇌ dAMP  (periplasm)

76. _1,5-Diaminopentane transport via diffusion (extracellular to periplasm)
   1,5-Diaminopentane ⇌ 1,5-Diaminopentane  (periplasm)

77. Decanoate transport via diffusion (extracellular to periplasm)
   Decanoate (n-C10:0) ⇌ Decanoate (n-C10:0)  (periplasm)

78. dCMP transport via diffusion (extracellular to periplasm)
   dCMP ⇌ dCMP  (periplasm)

79. _2-dehydro-3-deoxy-D-gluconate transport via diffusion (extracellular to periplasm)
   2-Dehydro-3-deoxy-D-gluconate ⇌ 2-Dehydro-3-deoxy-D-gluconate  (periplasm)

80. dGMP transport via diffusion (extracellular to periplasm)
   dGMP ⇌ dGMP  (periplasm)

81. deoxyguanosine transport via diffusion (extracellular to periplasm)
   Deoxyguanosine ⇌ Deoxyguanosine  (periplasm)

82. Dihydroxyacetone transport via diffusion (extracellular to periplasm)
   Dihydroxyacetone ⇌ Dihydroxyacetone  (periplasm)

83. dIMP transport via diffusion (extracellular to periplasm)
   dIMP ⇌ dIMP  (periplasm)

84. deoxyinosine transport via diffusion (extracellular to periplasm)
   Deoxyinosine ⇌ Deoxyinosine  (periplasm)

85. Dimethyl sulfoxide transport via diffusion (extracellular to periplasm)
   Dimethyl sulfoxide ⇌ Dimethyl sulfoxide  (periplasm)

86. Dimethyl sulfide transport via diffusion (extracellular to periplasm)
   Dimethyl sulfide ⇌ Dimethyl sulfide  (periplasm)

87. dopamine transport via diffusion (extracellular to periplasm)
   Dopamine ⇌ Dopamine  (periplasm)

88. D-serine transport via diffusion (extracellular to periplasm)
   ser-D ⇌ ser-D  (periplasm)

89. dTMP transport via diffusion (extracellular to periplasm)
   dTMP ⇌ dTMP  (periplasm)

90. dUMP transport via diffusion (extracellular to periplasm)
   dUMP ⇌ dUMP  (periplasm)

91. ethanolamine transport via diffusion (extracellular)
   Ethanolamine ⇌ Ethanolamine  (periplasm)

92. ethanesulfonate transport via diffusion (extracellular to periplasm)
   ethanesulfonate ⇌ ethanesulfonate  (periplasm)

93. ethanol transport via diffusion (extracellular to periplasm)
   Ethanol ⇌ Ethanol  (periplasm)

94. fructose 6-phosphate transport via diffusion (extracellular to periplasm)
   D-Fructose 6-phosphate ⇌ D-Fructose 6-phosphate  (periplasm)

95. formaldehyde transport via diffusion (extracellular to periplasm)
   Formaldehyde ⇌ Formaldehyde  (periplasm)

96. iron (II) transport via diffusion (extracellular to periplasm)
   Fe2+ ⇌ Fe2+  (periplasm)

97. iron (III) transport via diffusion (extracellular to periplasm)
   Fe3+ ⇌ Fe3+  (periplasm)

98. formate transport via diffusion (extracellular to periplasm)
   Formate ⇌ Formate  (periplasm)

99. fructoselysine transporter via diffusion (extracellular)
   fructoselysine ⇌ fructoselysine  (periplasm)

100. D-fructuronate transport via diffusion (extracellular)
   D-Fructuronate ⇌ D-Fructuronate  (periplasm)

101. D-fructose transport via diffusion (extracellular to periplasm)
   D-Fructose ⇌ D-Fructose  (periplasm)

102. L-fucose transport via diffusion (extracellular to periplasm)
   fuc-L ⇌ fuc-L  (periplasm)

103. Fumarate transport via diffusion (extracellular to periplasm)
   Fumarate ⇌ Fumarate  (periplasm)

104. D-glucose 1-phosphate transport via diffusion
   D-Glucose 1-phosphate ⇌ D-Glucose 1-phosphate  (periplasm)

105. glycero-3-phosphocholine transport via diffusion (extracellular to periplasm)
   sn-Glycero-3-phosphocholine ⇌ sn-Glycero-3-phosphocholine  (periplasm)

106. glycero-3-phosphoethanolamine transport via diffusion (extracellular to periplasm)
   sn-Glycero-3-phosphoethanolamine ⇌ sn-Glycero-3-phosphoethanolamine  (periplasm)

107. glycerophoglycerol transport via diffusion (extracellular to periplasm)
   Glycerophosphoglycerol ⇌ Glycerophosphoglycerol  (periplasm)

108. glycero-3-phospho-1-inositol transport via diffusion (extracellular to periplasm)
   sn-Glycero-3-phospho-1-inositol ⇌ sn-Glycero-3-phospho-1-inositol  (periplasm)

109. glycerophosphserine transport via diffusion (extracellular to periplasm)
   Glycerophosphoserine ⇌ Glycerophosphoserine  (periplasm)

110. glucose 6-phosphate transport via diffusion (extracellular to periplasm)
   D-Glucose 6-phosphate ⇌ D-Glucose 6-phosphate  (periplasm)

111. D-galactose 1-phosphate transport via diffusion (extracellular to periplasm)
   alpha-D-Galactose 1-phosphate ⇌ alpha-D-Galactose 1-phosphate  (periplasm)

112. beta D-galactose transport via diffusion (extracellular to periplasm)
   gal-bD ⇌ gal-bD  (periplasm)

113. L-galactonate transport via diffusion (extracellular to periplasm)
   galctn-L ⇌ galctn-L  (periplasm)

114. D-galactonate transport via diffusion (extracellular to periplasm)
   galctn-D ⇌ galctn-D  (periplasm)

115. D-galactarte transport via diffusion (extracellular to periplasm)
   galct-D ⇌ galct-D  (periplasm)

116. Galactitol transport via diffusion (extracellular to periplasm)
   Galactitol ⇌ Galactitol  (periplasm)

117. D-galacturonate transport via diffusion (extracellular to periplasm)
   D-Galacturonate ⇌ D-Galacturonate  (periplasm)

118. D-galactose transport via diffusion (extracellular to periplasm)
   D-Galactose ⇌ D-Galactose  (periplasm)

119. D-glucosamine 6-phosphate transport via diffusion (extracellular to periplasm)
   D-Glucosamine 6-phosphate ⇌ D-Glucosamine 6-phosphate  (periplasm)

120. D-glucosamine transport via diffusion (extracellular to periplasm)
   D-Glucosamine ⇌ D-Glucosamine  (periplasm)

121. gamma-butyrobetaine transport via diffusion (extracellular to periplasm)
   gamma-butyrobetaine ⇌ gamma-butyrobetaine  (periplasm)

122. D-gluconate transport via diffusion (extracellular to periplasm)
   D-Gluconate ⇌ D-Gluconate  (periplasm)

123. D-glucarate transport via diffusion (extracellular to periplasm)
   D-Glucarate ⇌ D-Glucarate  (periplasm)

124. D-glucuronate 1-phosphate transport via diffusion (extracellular to periplasm)
   D-Glucuronate 1-phosphate ⇌ D-Glucuronate 1-phosphate  (periplasm)

125. D-glucuronat transport via diffusion (extracellular to periplasm)
   D-Glucuronate ⇌ D-Glucuronate  (periplasm)

126. glucose transport via diffusion (extracellular to periplasm)
   glc-D ⇌ glc-D  (periplasm)

127. L-glutamine transport via diffusion (extracellular to periplasm)
   gln-L ⇌ gln-L  (periplasm)

128. L-glutamate transport via diffusion (extracellular to periplasm)
   glu-L ⇌ glu-L  (periplasm)

129. Glyceraldehyde transport via diffusion (extracellular to periplasm)
   D-Glyceraldehyde ⇌ D-Glyceraldehyde  (periplasm)

130. Glycine betaine transport via diffusion (extracellular to periplasm)
   Glycine betaine ⇌ Glycine betaine  (periplasm)

131. Glycerol-2-phosphate transport via diffusion (extracellular to periplasm)
   Glycerol 2-phosphate ⇌ Glycerol 2-phosphate  (periplasm)

132. Glycerol-3-phosphate transport via diffusion (extracellular to periplasm)
   Glycerol 3-phosphate ⇌ Glycerol 3-phosphate  (periplasm)

133. D-glycerate transport via diffusion (extracellular to periplasm)
   glyc-R ⇌ glyc-R  (periplasm)

134. glycolate transport via diffusion (extracellular to periplasm)
   Glycolate ⇌ Glycolate  (periplasm)

135. glycerol transport via diffusion (extracellular to periplasm)
   Glycerol ⇌ Glycerol  (periplasm)

136. Glycine transport via diffusion (extracellular to periplasm)
   Glycine ⇌ Glycine  (periplasm)

137. GMP transport via diffusion (extracellular to periplasm)
   GMP ⇌ GMP  (periplasm)

138. guanosine transport via diffusion (extracellular to periplasm)
   Guanosine ⇌ Guanosine  (periplasm)

139. glutathione (ox) transport via diffusion (extracellular to periplasm)
   Oxidized glutathione ⇌ Oxidized glutathione  (periplasm)

140. glutathione transport via diffusion (extracellular to periplasm)
   Reduced glutathione ⇌ Reduced glutathione  (periplasm)

141. h2s transport via diffusion (extracellular to periplasm)
   Hydrogen sulfide ⇌ Hydrogen sulfide  (periplasm)

142. hydrogen transport via diffusion (extracellular to periplasm)
   H2 ⇌ H2  (periplasm)

143. _3-hydroxycinnamic acid transport via diffusion (extracellular to periplasm)
   3-hydroxycinnamic acid ⇌ 3-hydroxycinnamic acid  (periplasm)

144. mercury (Hg+2) transport via diffusion (extracellular to periplasm)
   Hg2+ ⇌ Hg2+  (periplasm)

145. L-histidine transport via diffusion (extracellular to periplasm)
   his-L ⇌ his-L  (periplasm)

146. L-homoserine transport via diffusion (extracellular to periplasm)
   hom-L ⇌ hom-L  (periplasm)

147. _3-(3-hydroxyphenyl)propionate transport via diffusion (extracellular to periplasm)
   3-(3-hydroxy-phenyl)propionate ⇌ 3-(3-hydroxy-phenyl)propionate  (periplasm)

148. Hexanoate transport via diffusion (extracellular to periplasm)
   Hexanoate (n-C6:0) ⇌ Hexanoate (n-C6:0)  (periplasm)

149. Hypoxanthine transport via diffusion (extracellular to periplasm)
   Hypoxanthine ⇌ Hypoxanthine  (periplasm)

150. L-idonate transport via diffusion (extracellular to periplasm)
   idon-L ⇌ idon-L  (periplasm)

151. L-isoleucine transport via diffusion (extracellular to periplasm)
   ile-L ⇌ ile-L  (periplasm)

152. IMP transport via diffusion (extracellular to periplasm)
   IMP ⇌ IMP  (periplasm)

153. Indole transport via diffusion (extracellular to periplasm)
   Indole ⇌ Indole  (periplasm)

154. inositol transport via diffusion (extracellular to periplasm)
   myo-Inositol ⇌ myo-Inositol  (periplasm)

155. isethionate transport via diffusion (extracellular to periplasm)
   Isethionic acid ⇌ Isethionic acid  (periplasm)

156. potassium transport via diffusion (extracellular to periplasm)
   potassium ⇌ potassium  (periplasm)

157. Lactose transport via diffusion (extracellular to periplasm)
   Lactose ⇌ Lactose  (periplasm)

158. L-leucine transport via diffusion (extracellular to periplasm)
   leu-L ⇌ leu-L  (periplasm)

159. L-lysine transport via diffusion (extracellular to periplasm)
   lys-L ⇌ lys-L  (periplasm)

160. L-Lyxose transport via diffusion (extracellular to periplasm)
   lyx-L ⇌ lyx-L  (periplasm)

161. D-Malate transport via diffusion (extracellular to periplasm)
   mal-D ⇌ mal-D  (periplasm)

162. Malate transport via diffusion (extracellular to periplasm)
   mal-L ⇌ mal-L  (periplasm)

163. Mannose 6-phosphate transport via diffusion (extracellular to periplasm)
   D-Mannose 6-phosphate ⇌ D-Mannose 6-phosphate  (periplasm)

164. _2-O-alpha-mannosyl-D-glycerate transport via diffusion (extracellular to periplasm)
   2(alpha-D-Mannosyl)-D-glycerate ⇌ 2(alpha-D-Mannosyl)-D-glycerate  (periplasm)

165. D-mannose transport via diffusion (extracellular to periplasm)
   D-Mannose ⇌ D-Mannose  (periplasm)

166. melibiose transport via diffusion (extracellular to periplasm)
   Melibiose ⇌ Melibiose  (periplasm)

167. D-methionine transport via diffusion (extracellular to periplasm)
   met-D ⇌ met-D  (periplasm)

168. L-methionine S-oxide diffusion (extracellular)
   metsox-S-L ⇌ metsox-S-L  (periplasm)

169. L-methionine R-oxide diffusion (extracellular)
   metsox-R-L ⇌ metsox-R-L  (periplasm)

170. L-methionine transport via diffusion (extracellular to periplasm)
   met-L ⇌ met-L  (periplasm)

171. magnesium (Mg+2) transport via diffusion (extracellular to periplasm)
   magnesium ⇌ magnesium  (periplasm)

172. S-methyl-L-methionine transport via diffusion (extracellular to periplasm)
   S-Methyl-L-methionine ⇌ S-Methyl-L-methionine  (periplasm)

173. mannitol transport via diffusion (extracellular to periplasm)
   D-Mannitol ⇌ D-Mannitol  (periplasm)

174. Manganese (Mn+2) transport via diffusion (extracellular to periplasm)
   Mn2+ ⇌ Mn2+  (periplasm)

175. molybdate transport via diffusion (extracellular to periplasm)
   Molybdate ⇌ Molybdate  (periplasm)

176. methanesulfonate transport via diffusion (extracellular to periplasm)
   methanesulfonate ⇌ methanesulfonate  (periplasm)

177. nitrious oxide transport via diffusion (extracellular to periplasm)
   Nitrous oxide ⇌ Nitrous oxide  (periplasm)

178. Nicotinic acid transport via diffusion (extracellular to periplasm)
   Nicotinate ⇌ Nicotinate  (periplasm)

179. nickel transport via diffusion (extracellular to periplasm)
   nickel ⇌ nickel  (periplasm)

180. NMN transport via diffusion (extracellular to periplasm)
   NMN ⇌ NMN  (periplasm)

181. nitrite transport via diffusion (extracellular to periplasm)
   Nitrite ⇌ Nitrite  (periplasm)

182. nitrate transport via diffusion (extracellular to periplasm)
   Nitrate ⇌ Nitrate  (periplasm)

183. nitric oxide transport via diffusion (extracellular to periplasm)
   Nitric oxide ⇌ Nitric oxide  (periplasm)

184. superoxide anion transport via diffusion (extracellular to periplasm)
   Superoxide anion ⇌ Superoxide anion  (periplasm)

185. Octanoate transport via diffusion (extracellular to periplasm)
   octanoate (n-C8:0) ⇌ octanoate (n-C8:0)  (periplasm)

186. ornithine transport via diffusion (extracellular to periplasm)
   Ornithine ⇌ Ornithine  (periplasm)

187. Orotate transport via diffusion (extracellular to periplasm)
   Orotate ⇌ Orotate  (periplasm)

188. phenethylacetaldehyde transport via diffusion (extracellular to periplasm)
   Phenylacetaldehyde ⇌ Phenylacetaldehyde  (periplasm)

189. phenethylamine transport via diffusion (extracellular to periplasm)
   Phenethylamine ⇌ Phenethylamine  (periplasm)

190. L-phenylalanine transport via diffusion (extracellular to periplasm)
   phe-L ⇌ phe-L  (periplasm)

191. Pantothenate transport via diffusion (extracellular to periplasm)
   pnto-R ⇌ pnto-R  (periplasm)

192. propanal transport via diffusion (extracellular to periplasm)
   Propanal ⇌ Propanal  (periplasm)

193. propionate transport via diffusion
   Propionate (n-C3:0) ⇌ Propionate (n-C3:0)  (periplasm)

194. _3-phenylpropionate transport via diffusion (extracellular to periplasm)
   Phenylpropanoate ⇌ Phenylpropanoate  (periplasm)

195. Phosphonate transport via diffusion (extracellular to periplasm)
   Phosphonate ⇌ Phosphonate  (periplasm)

196. L-Prolinylglycine transport via diffusion (extracellular to periplasm)
   L-Prolinylglycine ⇌ L-Prolinylglycine  (periplasm)

197. L-proline transport via diffusion (extracellular to periplasm)
   pro-L ⇌ pro-L  (periplasm)

198. psicoselysine transporter via diffusion (extracellular)
   psicoselysine ⇌ psicoselysine  (periplasm)

199. phospho-L-serine transport via diffusion (extracellular to periplasm)
   pser-L ⇌ pser-L  (periplasm)

200. putrescine transport via diffusion (extracellular to periplasm)
   Putrescine ⇌ Putrescine  (periplasm)

201. pyruvate transport via diffusion (extracellular to periplasm)
   Pyruvate ⇌ Pyruvate  (periplasm)

202. Ribose 5-phosphate transport via diffusion (extracellular to periplasm)
   alpha-D-Ribose 5-phosphate ⇌ alpha-D-Ribose 5-phosphate  (periplasm)

203. ribose transport via diffusion (extracellular to periplasm)
   rib-D ⇌ rib-D  (periplasm)

204. L-rhamnose transport via diffusion (extracellular to periplasm)
   L-Rhamnose ⇌ L-Rhamnose  (periplasm)

205. D-sorbitol transport via diffusion (extracellular to periplasm)
   sbt-D ⇌ sbt-D  (periplasm)

206. L-serine transport via diffusion (extracellular to periplasm)
   ser-L ⇌ ser-L  (periplasm)

207. shikimate transport via diffusion (extracellular to periplasm)
   Shikimate ⇌ Shikimate  (periplasm)

208. SO2 transport via diffusion (extracellular to periplasm)
   sulfur dioxide ⇌ sulfur dioxide  (periplasm)

209. sulfite transport via diffusion (extracellular to periplasm)
   Sulfite ⇌ Sulfite  (periplasm)

210. sulfate transport via diffusion (extracellular to periplasm)
   Sulfate ⇌ Sulfate  (periplasm)

211. spermidine transport via diffusion (extracellular to periplasm)
   Spermidine ⇌ Spermidine  (periplasm)

212. succinate transport via diffusion (extracellular to periplasm)
   Succinate ⇌ Succinate  (periplasm)

213. sucrose transport transport via diffusion (extracellular to periplasm)
   Sucrose ⇌ Sucrose  (periplasm)

214. sulfoaceate transport via diffusion (extracellular to periplasm)
   sulfoacetate ⇌ sulfoacetate  (periplasm)

215. Tartrate transport via diffusion (extracellular to periplasm)
   tartr-L ⇌ tartr-L  (periplasm)

216. taurine transport via diffusion (extracellular to periplasm)
   Taurine ⇌ Taurine  (periplasm)

217. Thiocyanate transport via diffusion (extracellular to periplasm)
   Thiocyanate ⇌ Thiocyanate  (periplasm)

218. thymidine transport via diffusion (extracellular to periplasm)
   Thymidine ⇌ Thymidine  (periplasm)

219. Thiamine transport via diffusion (extracellular to periplasm)
   Thiamin ⇌ Thiamin  (periplasm)

220. phospho-L-threonine transport via diffusion (extracellular to periplasm)
   L-Threonine O-3-phosphate ⇌ L-Threonine O-3-phosphate  (periplasm)

221. L-threonine transport via diffusion (extracellular to periplasm)
   thr-L ⇌ thr-L  (periplasm)

222. thymine transport via diffusion (extracellular to periplasm)
   Thymine ⇌ Thymine  (periplasm)

223. Trimethylamine N-oxide transport via diffusion (extracellular to periplasm)
   Trimethylamine N-oxide ⇌ Trimethylamine N-oxide  (periplasm)

224. Trimethylamine transport via diffusion (extracellular to periplasm)
   trimethylamine ⇌ trimethylamine  (periplasm)

225. trehalose transport via diffusion (extracellular to periplasm)
   Trehalose ⇌ Trehalose  (periplasm)

226. L-tryptophan transport via diffusion (extracellular to periplasm)
   trp-L ⇌ trp-L  (periplasm)

227. thiosulfate transport via diffusion (extracellular to periplasm)
   Thiosulfate ⇌ Thiosulfate  (periplasm)

228. tungstate transport via diffusion (extracellular to periplasm)
   tungstate ⇌ tungstate  (periplasm)

229. tyramine transport via diffusion (extracellular to periplasm)
   Tyramine ⇌ Tyramine  (periplasm)

230. phopho-L-tyrosine transport via diffusion (extracellular to periplasm)
   Phosphotyrosine ⇌ Phosphotyrosine  (periplasm)

231. L-tyrosine transport via diffusion (extracellular to periplasm)
   tyr-L ⇌ tyr-L  (periplasm)

232. UDP-N-acetyl-D-glucosamine transport via diffusion (extracellular to periplasm)
   UDP-N-acetyl-D-glucosamine ⇌ UDP-N-acetyl-D-glucosamine  (periplasm)

233. UDP-N-acetyl-D-galactosamine transport via diffusion (extracellular to periplasm)
   UDP-N-acetyl-D-galactosamine ⇌ UDP-N-acetyl-D-galactosamine  (periplasm)

234. UDPgalactose transport via diffusion (extracellular to periplasm)
   UDPgalactose ⇌ UDPgalactose  (periplasm)

235. UDP-D-glucuronate transport via diffusion (extracellular to periplasm)
   UDP-D-glucuronate ⇌ UDP-D-glucuronate  (periplasm)

236. UDPglucose transport via diffusion (extracellular to periplasm)
   UDPglucose ⇌ UDPglucose  (periplasm)

237. UMP transport via diffusion (extracellular to periplasm)
   UMP ⇌ UMP  (periplasm)

238. uracil transport via diffusion (extracellular to periplasm)
   Uracil ⇌ Uracil  (periplasm)

239. Urea transport via diffusion (extracellular to periplasm)
   Urea ⇌ Urea  (periplasm)

240. L-valine transport via diffusion (extracellular to periplasm)
   val-L ⇌ val-L  (periplasm)

241. xanthine transport via diffusion (extracellular to periplasm)
   Xanthine ⇌ Xanthine  (periplasm)

242. XMP transport via diffusion (extracellular to periplasm)
   Xanthosine 5'-phosphate ⇌ Xanthosine 5'-phosphate  (periplasm)

243. xanthosine transport via diffusion (extracellular to periplasm)
   Xanthosine ⇌ Xanthosine  (periplasm)

244. L-xylulose transport via diffusion (extracellular to periplasm)
   xylu-L ⇌ xylu-L  (periplasm)

245. D-xylose transport via diffusion (extracellular to periplasm)
   xyl-D ⇌ xyl-D  (periplasm)

246. zinc (Zn+2) transport via diffusion (extracellular to periplasm)
   Zinc ⇌ Zinc  (periplasm)

Subsystem: Transport, Outer Membrane Porin